Steroid hormone biosynthesis in Bacteroides ovatus
Subsystem of 28116.7 (emmamglass/PATHGENN), a genome-scale metabolic model of Bacteroides ovatus. It holds 3 reactions and 2 genes.
The model file names no subsystems; reactions are grouped by the subsystem or pathway that their identifiers have in BiGG, VMH, KEGG or MetaCyc, so a group may be only a fragment of its pathway.
Identifiers like boa:Bovatus_02113 are KEGG genes, often of other species, which seem to stand in for this genome's matching genes.

1. 5alpha-pregnane-3,20-dione:NADP+ 5-oxidoreductase (rxn01583_c), EC 1.3.1.22, 1.3.1.30
   5alpha-Pregnane-3,20-dione + NADP <-> Progesterone + NADPH + H+  (cytosol)
   Genes: boa:Bovatus_02113

2. 5alpha-Dihydrodeoxycorticosterone:NADP+ 5-oxidoreductase (rxn14322_c), EC 1.3.1.30
   DOC + NADPH + H+ <-> Allopregnane-21-ol-3,20-dione + NADP  (cytosol)
   Genes: boa:Bovatus_02113

3. Estrone 3-sulfate sulfohydrolase (rxn02798_c), EC 3.1.6.1, 3.1.6.2
   Estrone 3-sulfate + H2O -> Estrone + Sulfate + H+  (cytosol)
   Genes: pjd:Pjdr2_3275